Butanoate metabolism in Clostridium citroniae WAL-17108
Subsystem of AGORA 1.03 Clostridium citroniae WAL-17108, a genome-scale metabolic model of Clostridium citroniae WAL-17108. It holds 6 reactions and 13 genes.

1. acyl-CoA dehydrogenase (butanoyl-CoA), EC 1.3.1.44, 1.3.1.9, 1.3.99.2
   crotonoyl-CoA(4-) + H+ + NADH <-> Butanoyl-CoA + NAD+  (cytosol)
   Genes: g.27477.CDS.1967 or g.27477.CDS.2364 or g.27477.CDS.1759 or g.27477.CDS.2782 or g.27477.CDS.3796 or g.27477.CDS.2539 or g.27477.CDS.3538

2. butyrate---acetoacetate CoA-transferase
   acetoacetate + Butanoyl-CoA <-> Acetoacetyl-CoA + butyrate  (cytosol)
   Genes: g.27477.CDS.1408

3. Acetyl-CoA:acetoacetyl-CoA transferase, reversible
   Acetoacetyl-CoA + acetate <-> acetoacetate + Acetyl-CoA  (cytosol)
   Genes: (g.27477.CDS.2212 or g.27477.CDS.5017) and unknown gene

4. Acetyl-CoA:butyrate-CoA transferase, reversible
   acetate + Butanoyl-CoA <-> Acetyl-CoA + butyrate  (cytosol)
   Genes: unknown gene and (g.27477.CDS.2212 or g.27477.CDS.5017)

5. Butyrate kinase, reversible, EC 2.7.2.7
   ATP + butyrate <-> ADP + Butanoyl phosphate  (cytosol)
   Genes: g.27477.CDS.3799 or g.27477.CDS.2462

6. Hydroxymethylglutaryl-CoA lyase, EC 4.1.3.4
   Hydroxymethylglutaryl-CoA -> acetoacetate + Acetyl-CoA  (cytosol)
   Genes: g.27477.CDS.3198

Genes: g.27477.CDS.2212, g.27477.CDS.5017, g.27477.CDS.1967, g.27477.CDS.2364, g.27477.CDS.1759, g.27477.CDS.2782, g.27477.CDS.3796, g.27477.CDS.2539, g.27477.CDS.3538, g.27477.CDS.1408, g.27477.CDS.3799, g.27477.CDS.2462, g.27477.CDS.3198